The Consensus Genome-Scale Metabolic Model of Yeast (hongzhonglu/digital_cell_course): Phenylalanine metabolism
Organism: Saccharomyces cerevisiae S288C
7 reactions and 11 genes.

1. aldehyde dehydrogenase (2-phenylethanol, NAD), EC 1.1.1.1
   H+ + NADH + phenylacetaldehyde → 2-phenylethanol + NAD  (mitochondrion)
   Genes: ADH4 or ADH3
   Evidence: PMID 12499363

2. phenylpyruvate decarboxylase, EC 4.1.1.43
   H+ + keto-phenylpyruvate → carbon dioxide + phenylacetaldehyde  (cytoplasm)
   Genes: ARO10
   Evidence: PMID 12902239
   Note: MetaNetX ID curated (PR #220)

3. aldehyde dehydrogenase (2-phenylethanol, NAD), EC 1.1.1.-, 1.1.1.1, 1.1.1.284
   H+ + NADH + phenylacetaldehyde → 2-phenylethanol + NAD  (cytoplasm)
   Genes: ADH5 or SFA1 or ADH1
   Evidence: PMID 12702265

4. aldehyde dehydrogenase (2-phenylethanol, NADP), EC 1.1.1.2
   H+ + NADPH + phenylacetaldehyde → 2-phenylethanol + NADP(+)  (cytoplasm)
   Genes: ADH7 or ADH6
   Evidence: PMID 11742541, 12423374

5. aldehyde dehydrogenase (phenylacetaldehyde, NAD), EC 1.2.1.3
   H2O + NAD + phenylacetaldehyde → 2 H+ + NADH + phenylacetic acid  (cytoplasm)
   Genes: ALD3 or ALD2
   Evidence: PMID 8801420

6. 2-phenylacetamide amidohydrolase, EC 3.5.1.4
   H2O + 2-Phenylacetamide ⇌ ammonium + phenylacetic acid  (cytoplasm)
   Genes: AMD2
   Note: added after new annotation (PR #142)

7. R06790
   H+ + phenylacetic acid → 4-hydroxyphenyl acetate  (cytoplasm)
   Note: metabolites observed in metabolomics data (PR #156) | MetaNetX ID curated (PR #220)

Genes: ADH5, SFA1, ADH1, ADH4, ADH3, ADH7, ADH6, ALD3, ALD2, ARO10, AMD2